119 (SBRG/bigg_models): Nucleotide Salvage Pathway
Organism: an organism or community that the file does not name
140 reactions and 77 genes.

- H2O + 2',3'-Cyclic UMP -> H+ + 3'-UMP in the periplasm. 2',3'-cyclic-nucleotide phosphodiesterase (UMP) (periplasm) (EC 3.1.4.16), encoded by BWG_3924.
- 3'-UMP + H2O -> Phosphate + Uridine in the periplasm. 3'-nucleotidase (UMP) (periplasm) (EC 3.1.3.6), encoded by BWG_3924.
- 2',3'-Cyclic CMP + H2O -> H+ + 3'-cmp in the periplasm. 2',3'-cyclic-nucleotide phosphodiesterase (CMP) (periplasm) (EC 3.1.4.16), encoded by BWG_3924.
- H2O + 3'-cmp -> Phosphate + Cytidine in the periplasm. 3'-nucleotidase (CMP) (periplasm) (EC 3.1.3.6), encoded by BWG_3924.
- 2',3'-Cyclic AMP + H2O -> H+ + 3'-AMP in the periplasm. 2',3'-cyclic-nucleotide phosphodiesterase (AMP) (periplasm) (EC 3.1.4.16), encoded by BWG_3924.
- 3'-AMP + H2O -> Phosphate + Adenosine in the periplasm. 3'-nucleotidase (AMP) (periplasm) (EC 3.1.3.6), encoded by BWG_3924.
- H2O + 2',3'-Cyclic GMP -> H+ + 3'-GMP in the periplasm. 2',3'-cyclic-nucleotide phosphodiesterase (GMP) (periplasm) (EC 3.1.4.16), encoded by BWG_3924.
- 3'-GMP + H2O -> Phosphate + Guanosine in the periplasm. 3'-nucleotidase (GMP) (periplasm) (EC 3.1.3.6), encoded by BWG_3924.
- ATP + AMP <-> 2 ADP in the cytosol. Adenylate kinase (EC 2.7.4.3), encoded by BWG_0355.
- GTP + AMP <-> ADP + GDP in the cytosol. Adentylate kinase (GTP) (EC 2.7.4.10, 2.7.4.4), encoded by BWG_0355.
- ATP -> cAMP + Diphosphate in the cytosol. Adenylate cyclase (EC 4.6.1.1), encoded by BWG_3485.
- H2O + cAMP -> H+ + AMP in the cytosol. 3',5'-cyclic-nucleotide phosphodiesterase (EC 3.1.4.17, 3.1.4.53), encoded by BWG_1310.
- ADPribose + H2O -> 2 H+ + AMP + alpha-D-Ribose 5-phosphate in the cytosol. ADPribose diphosphatase (EC 3.6.1.13), encoded by BWG_3088 or BWG_2747.
- AMP + H2O -> Adenine + alpha-D-Ribose 5-phosphate in the cytosol. AMP nucleosidase (EC 3.2.2.4), encoded by BWG_1779.
- H+ + H2O + Adenine -> Ammonium + Hypoxanthine in the cytosol. Adenine deaminase (EC 3.5.4.2), encoded by BWG_3356.
- NAD+ + H2O + Hypoxanthine -> H+ + NADH + Xanthine in the cytosol. Hypoxanthine dehydrogenase (EC 1.17.1.4), encoded by BWG_2592 and BWG_2593 and BWG_2594.
- Phosphate + Xanthosine <-> Xanthine + alpha-D-Ribose 1-phosphate in the cytosol. Purine-nucleoside phosphorylase (Xanthosine) (EC 2.4.2.-, 2.4.2.1), encoded by BWG_2168.
- Adenosine + Phosphate <-> Adenine + alpha-D-Ribose 1-phosphate in the cytosol. Purine-nucleoside phosphorylase (Adenosine) (EC 2.4.2.1), encoded by BWG_4076.
- Adenine + 5-Phospho-alpha-D-ribose 1-diphosphate -> AMP + Diphosphate in the cytosol. Adenine phosphoribosyltransferase (EC 2.4.2.7, 2.4.2.8), encoded by BWG_0350.
- Deoxyadenosine + Phosphate <-> Adenine + 2-Deoxy-D-ribose 1-phosphate in the cytosol. Purine-nucleoside phosphorylase (Deoxyadenosine) (EC 2.4.2.1), encoded by BWG_4076.
- Phosphate + Deoxyuridine <-> Uracil + 2-Deoxy-D-ribose 1-phosphate in the cytosol. Deoxyuridine phosphorylase (EC 2.4.2.1, 2.4.2.2, 2.4.2.3), encoded by BWG_4074 or BWG_4076.
- Phosphate + Deoxyguanosine <-> 2-Deoxy-D-ribose 1-phosphate + Guanine in the cytosol. Purine-nucleoside phosphorylase (Deoxyguanosine) (EC 2.4.2.1, 2.4.2.4), encoded by BWG_2168 or BWG_4076.
- Deoxyinosine + Phosphate <-> Hypoxanthine + 2-Deoxy-D-ribose 1-phosphate in the cytosol. Purine-nucleoside phosphorylase (Deoxyinosine) (EC 2.4.2.1, 2.4.2.4), encoded by BWG_2168 or BWG_4076.
- Phosphate + Thymidine <-> 2-Deoxy-D-ribose 1-phosphate + Thymine in the cytosol. Thymidine phosphorylase (EC 2.4.2.2, 2.4.2.4), encoded by BWG_4074.
- Hypoxanthine + 5-Phospho-alpha-D-ribose 1-diphosphate -> Diphosphate + IMP in the cytosol. Hypoxanthine phosphoribosyltransferase (Hypoxanthine) (EC 2.4.2.8), encoded by BWG_0220 or BWG_0118.
- IMP + H2O -> Phosphate + Inosine in the cytosol. 5'-nucleotidase (IMP) (EC 3.1.3.5, 3.1.3.99), encoded by BWG_2480.
- H2O + Inosine -> D-Ribose + Hypoxanthine in the cytosol. Inosine hydrolase (EC 3.2.2.1, 3.2.2.2, 3.2.2.8), encoded by BWG_0028.
- Phosphate + Inosine <-> alpha-D-Ribose 1-phosphate + Hypoxanthine in the cytosol. Purine-nucleoside phosphorylase (Inosine) (EC 2.4.2.1, 2.4.2.15), encoded by BWG_2168 or BWG_4076.
- Phosphate + Guanosine <-> Guanine + alpha-D-Ribose 1-phosphate in the cytosol. Purine-nucleoside phosphorylase (Guanosine) (EC 2.4.2.1, 2.4.2.15), encoded by BWG_2168 or BWG_4076.
- H2O + H+ + Guanine -> Ammonium + Xanthine in the cytosol. Guanine deaminase (EC 3.5.4.3), encoded by BWG_2609.
- NAD+ + Xanthine + H2O -> NADH + H+ + Urate in the cytosol. Xanthine dehydrogenase (EC 1.17.1.4), encoded by BWG_2592 and BWG_2593 and BWG_2594.
- Xanthine + 5-Phospho-alpha-D-ribose 1-diphosphate -> Diphosphate + Xanthosine 5'-phosphate in the cytosol. Xanthine phosphoribosyltransferase (EC 2.4.2.22, 2.4.2.8), encoded by BWG_0220.
- H2O + Xanthosine 5'-phosphate -> Xanthosine + Phosphate in the cytosol. 5'-nucleotidase (XMP) (EC 3.1.3.5), encoded by BWG_2480.
- H2O + Xanthosine -> D-Ribose + Xanthine in the cytosol. Xanthosine hydrolase (EC 3.2.2.1), encoded by BWG_0028.
- 5-Phospho-alpha-D-ribose 1-diphosphate + Guanine -> GMP + Diphosphate in the cytosol. Guanine phosphoribosyltransferase (EC 2.4.2.22, 2.4.2.7, 2.4.2.8), encoded by BWG_0220 or BWG_0118.
- ATP + GMP <-> GDP + ADP in the cytosol. Guanylate kinase (GMP:ATP) (EC 2.7.4.8), encoded by BWG_3339.
- H2O + GMP -> Phosphate + Guanosine in the cytosol. 5'-nucleotidase (GMP) (EC 3.1.3.5), encoded by BWG_2480.
- ATP + Guanosine -> ADP + H+ + GMP in the cytosol. Guanosine kinase (EC 2.7.1.73), encoded by BWG_0358.
- Phosphate + Uridine <-> alpha-D-Ribose 1-phosphate + Uracil in the cytosol. Pyrimidine-nucleoside phosphorylase (uracil) (EC 2.4.2.2, 2.4.2.3), encoded by BWG_3509.
- NAD+ + 5,6-dihydrouracil <-> Uracil + H+ + NADH in the cytosol. Dihydrouracil dehydrogenase (NAD) (EC 1.3.1.1), encoded by BWG_1929 and BWG_1928.
- Uracil + O2 + NADH + H+ -> NAD+ + Ureidoacrylate peracid in the cytosol. Pyrimidine oxygenase, encoded by BWG_0866 and BWG_0861.
- H2O + Ureidoacrylate peracid -> Peroxyaminoacrylate + Carbamate + H+ in the cytosol. Peroxyureidoacrylate hydrolase (EC 3.5.1.110), encoded by BWG_0865.
- 2 H+ + Carbamate -> Ammonium + CO2 in the cytosol. Carbamate deaminase (EC 3.5.1.110, 4.2.1.104), spontaneous (no gene).
- Peroxyaminoacrylate + NADH -> NAD+ + 3-Aminoacrylate + H2O in the cytosol. Peroxyaminoacrylate reductase, encoded by BWG_0864.
- H2O + 3-Aminoacrylate + H+ -> Ammonium + Malonate semialdehyde in the cytosol. 3-aminoacrylate hydrolase (EC 3.5.1.-), encoded by BWG_0863.
- H+ + Malonate semialdehyde + NADPH -> NADP+ + 3-Hydroxypropanoate in the cytosol. Malonic semialdehyde reductase (EC 1.1.1.-, 1.1.1.298), encoded by BWG_0862 or BWG_1359.
- Uracil + 5-Phospho-alpha-D-ribose 1-diphosphate -> UMP + Diphosphate in the cytosol. Uracil phosphoribosyltransferase (EC 2.4.2.9), encoded by BWG_2262.
- UMP + H2O -> Phosphate + Uridine in the cytosol. 5'-nucleotidase (UMP) (EC 3.1.3.5), encoded by BWG_2480 or BWG_4065.
- Uridine + GTP -> UMP + GDP + H+ in the cytosol. Uridine kinase (GTP:Uridine) (EC 2.7.1.48), encoded by BWG_1856.
- UMP + ATP <-> ADP + UDP in the cytosol. UMP kinase (EC 2.7.4.14, 2.7.4.22, 2.7.4.4), encoded by BWG_0762 or BWG_0163.
- ATP + Inosine -> ADP + IMP + H+ in the cytosol. Insosine kinase (EC 2.7.1.73), encoded by BWG_0358.
- H+ + 2 ATP -> Diphosphate + P1,P4-Bis(5'-adenosyl) tetraphosphate in the cytosol. Ap4A synthetase (EC 2.7.7), encoded by BWG_2615.
- H2O + P1,P4-Bis(5'-adenosyl) tetraphosphate -> 2 H+ + 2 ADP in the cytosol. Ap4A hydrolase (EC 3.6.1.41), encoded by BWG_0047.
- H2O + P1,P5-Bis(5'-adenosyl) pentaphosphate -> ADP + ATP + 2 H+ in the cytosol. Ap5A hydrolase (EC 3.6.1.61), encoded by BWG_0047.
- ATP + H+ + H2O -> Ammonium + ITP in the cytosol. ATP amine hydrolysis (spontaneous) (EC 3.5.4.17, 3.5.4.18), spontaneous (no gene).
- AMP + ITP <-> ADP + IDP in the cytosol. Adentylate kinase (ITP), encoded by BWG_0355.
- ITP + H2O -> H+ + Phosphate + IDP in the cytosol. Nucleoside-triphosphatase (ITP) (EC 3.6.1, 3.6.1.5), encoded by BWG_3876 or BWG_4086.
- H2O + ITP -> Diphosphate + H+ + IMP in the cytosol. Nucleoside triphosphate pyrophosphorylase (itp) (EC 3.6.1.-, 3.6.1.8, 3.6.1.9), encoded by BWG_2676.
- H2O + CMP -> alpha-D-Ribose 5-phosphate + Cytosine in the cytosol. CMP nucleosidase (EC 3.2.2.10), no gene assigned.
- ATP + CMP <-> ADP + CDP in the cytosol. Cytidylate kinase (CMP) (EC 2.7.4.14, 2.7.4.25), encoded by BWG_0762.
- ATP + CDP <-> ADP + CTP in the cytosol. Nucleoside-diphosphate kinase (ATP:CDP) (EC 2.7.4.6), encoded by BWG_2282 or BWG_0355.
- H2O + CTP -> Phosphate + H+ + CDP in the cytosol. Nucleoside-triphosphatase (CTP) (EC 3.6.1.15, 3.6.1.5), encoded by BWG_3876.
- Reduced thioredoxin + CDP -> dCDP + Oxidized thioredoxin + H2O in the cytosol. Ribonucleoside-diphosphate reductase (CDP) (EC 1.17.4.1), encoded by ((BWG_2007 and BWG_2008) and BWG_3464) or ((BWG_2007 and BWG_2008) and BWG_2346).
- ATP + dCMP <-> ADP + dCDP in the cytosol. Cytidylate kinase (dCMP) (EC 2.7.4.13, 2.7.4.14, 2.7.4.25), encoded by BWG_0762.
- dCDP + ATP <-> dCTP + ADP in the cytosol. Nucleoside-diphosphate kinase (ATP:dCDP) (EC 2.7.4.6), encoded by BWG_0355 or BWG_2282.
- dCTP + H2O + H+ -> Ammonium + dUTP in the cytosol. DCTP deaminase (EC 3.5.4.13), encoded by BWG_1855.
- dUTP + H2O -> Diphosphate + H+ + dUMP in the cytosol. DUTP diphosphatase (EC 3.6.1.-, 3.6.1.23, 3.6.1.9), encoded by BWG_3331 or BWG_2024.
- dUMP + H2O -> Phosphate + Deoxyuridine in the cytosol. 5'-nucleotidase (dUMP) (EC 3.1.3.5, 3.1.3.89), encoded by BWG_2065 or BWG_2480 or BWG_4065.
- ATP + Deoxyuridine -> ADP + dUMP + H+ in the cytosol. Deoxyuridine kinase (ATP:Deoxyuridine) (EC 2.7.1.145, 2.7.1.21), encoded by BWG_1065.
- 5,10-Methylenetetrahydrofolate + dUMP -> 7,8-Dihydrofolate + dTMP in the cytosol. Thymidylate synthase (EC 2.1.1.45), encoded by BWG_2562.
- ATP + dTMP <-> ADP + dTDP in the cytosol. DTMP kinase (EC 2.7.4.12, 2.7.4.13, 2.7.4.9), encoded by BWG_0946.
- ATP + dTDP <-> ADP + dTTP in the cytosol. Nucleoside-diphosphate kinase (ATP:dTDP) (EC 2.7.4.6), encoded by BWG_0355 or BWG_2282.
- H2O + dTTP -> Diphosphate + H+ + dTMP in the cytosol. Nucleoside triphosphate pyrophosphorylase (dttp) (EC 3.6.1.19, 3.6.1.9), encoded by BWG_2516 or BWG_2024.
- H2O + dTMP -> Thymidine + Phosphate in the cytosol. 5'-nucleotidase (dTMP) (EC 3.1.3.35, 3.1.3.5, 3.1.3.89), encoded by BWG_2065 or BWG_2480 or BWG_4065.
- ATP + Thymidine -> ADP + H+ + dTMP in the cytosol. Thymidine kinase (ATP:thymidine) (EC 2.7.1.145, 2.7.1.21), encoded by BWG_1065.
- ATP + dUMP <-> ADP + dUDP in the cytosol. Uridylate kinase (dUMP) (EC 2.7.4.13, 2.7.4.4, 2.7.4.9), encoded by BWG_0163.
- ATP + dUDP <-> ADP + dUTP in the cytosol. Nucleoside-diphosphate kinase (ATP:dUDP) (EC 2.7.4.6), encoded by BWG_2282 or BWG_0355.
- H2O + dCTP -> Diphosphate + H+ + dCMP in the cytosol. Nucleoside triphosphate pyrophosphorylase (dctp) (EC 3.6.1.12, 3.6.1.65, 3.6.1.9), encoded by BWG_2516 or BWG_2024 or BWG_1572.
- H2O + dCMP -> Deoxycytidine + Phosphate in the cytosol. 5'-nucleotidase (dCMP) (EC 3.1.3.5, 3.1.3.89), encoded by BWG_2480 or BWG_2065.
- Deoxycytidine + H2O + H+ -> Ammonium + Deoxyuridine in the cytosol. Deoxycytidine deaminase (EC 3.5.4.5), encoded by BWG_1925.
- CDP + glutaredoxin (reduced) -> dCDP + glutaredoxin (oxidized) + H2O in the cytosol. Ribonucleoside-diphosphate reductase (CDP) (glutaredoxin), encoded by (BWG_0702 and (BWG_2418 and BWG_2419)) or (BWG_3301 and (BWG_2418 and BWG_2419)) or (BWG_1469 and (BWG_2418 and BWG_2419)) or (BWG_0912 and (BWG_2418 and BWG_2419)).
- H2O + CTP -> Diphosphate + H+ + CMP in the cytosol. Nucleoside triphosphate pyrophosphorylase (ctp) (EC 3.6.1.65, 3.6.1.8, 3.6.1.9), encoded by BWG_1572 or BWG_2516.
- 2 H+ + CTP + 2 Flavodoxin reduced -> 2 flavodoxin semi oxidized + H2O + dCTP in the cytosol. Ribonucleoside-triphosphate reductase (CTP) (flavodoxin), encoded by (BWG_0545 and BWG_3593 and BWG_3946 and BWG_3945) or (BWG_2620 and BWG_3593 and BWG_3946 and BWG_3945) or (BWG_0545 and BWG_3946) or (BWG_2620 and BWG_3946).
- H2O + P1,P4-Bis(5'-guanosyl) tetraphosphate -> 2 H+ + 2 GDP in the cytosol. Gp4G hydrolase, encoded by BWG_0047.
- GTP + H+ + H2O -> XTP + Ammonium in the cytosol. GTP amine hydrolysis (spontaneous), spontaneous (no gene).
- H2O + XTP -> XDP + Phosphate + H+ in the cytosol. Nucleoside-triphosphatase (XTP) (EC 3.6.1), encoded by BWG_4086.
- H2O + XTP -> Diphosphate + H+ + Xanthosine 5'-phosphate in the cytosol. Nucleoside triphosphate pyrophosphorylase (xtp) (EC 3.6.1.-, 3.6.1.66), encoded by BWG_2676.
- GTP -> Diphosphate + 3',5'-Cyclic GMP in the cytosol. Guanylate cyclase (EC 4.6.1.1, 4.6.1.2), no gene assigned.
- H2O + 3',5'-Cyclic GMP -> H+ + GMP in the cytosol. 3',5'-cyclic-nucleotide phosphodiesterase (EC 3.1.4.17, 3.1.4.35), encoded by BWG_1310.
- GDP + ATP <-> GTP + ADP in the cytosol. Nucleoside-diphosphate kinase (ATP:GDP) (EC 2.7.4.6), encoded by BWG_0355 or BWG_2282.
- UDP + ATP <-> ADP + UTP in the cytosol. Nucleoside-diphosphate kinase (ATP:UDP) (EC 2.7.4.6), encoded by BWG_0355 or BWG_2282.
- UTP + H2O -> Diphosphate + H+ + UMP in the cytosol. Nucleoside triphosphate pyrophosphorylase (utp) (EC 3.6.1.8, 3.6.1.9), encoded by BWG_2516.
- 2 H+ + UTP + 2 Flavodoxin reduced -> 2 flavodoxin semi oxidized + dUTP + H2O in the cytosol. Ribonucleoside-triphosphate reductase (UTP) (flavodoxin), encoded by (BWG_0545 and BWG_3593 and BWG_3946 and BWG_3945) or (BWG_2620 and BWG_3593 and BWG_3946 and BWG_3945) or (BWG_0545 and BWG_3946) or (BWG_2620 and BWG_3946).
- ATP + H+ + Nicotinate D-ribonucleotide <-> Deamino-NAD+ + Diphosphate in the cytosol. Nicotinate-nucleotide adenylyltransferase (EC 2.7.7.1, 2.7.7.18), encoded by BWG_0510.
- H2O + Xanthosine 5'-phosphate -> Phosphate + Xanthosine in the periplasm. 5'-nucleotidase (XMP) (EC 3.1.3.5), encoded by BWG_0361 or BWG_3769.
- H2O + IMP -> Inosine + Phosphate in the periplasm. 5'-nucleotidase (IMP) (EC 3.1.3.5, 3.1.3.99), encoded by BWG_0361 or BWG_3769.
- dIMP + H2O -> Phosphate + Deoxyinosine in the periplasm. 5'-nucleotidase (dIMP) (periplasm), encoded by BWG_0361 or BWG_3769.
- dUMP + H2O -> Phosphate + Deoxyuridine in the periplasm. 5'-nucleotidase (dUMP) (EC 3.1.3.5, 3.1.3.89), encoded by BWG_0361 or BWG_3769.
- H2O + UMP -> Phosphate + Uridine in the periplasm. 5'-nucleotidase (UMP) (EC 3.1.3.5), encoded by BWG_0361 or BWG_3769.
- H2O + dCMP -> Deoxycytidine + Phosphate in the periplasm. 5'-nucleotidase (dCMP) (EC 3.1.3.5, 3.1.3.89), encoded by BWG_0361 or BWG_3769.
- H2O + CMP -> Phosphate + Cytidine in the cytosol. 5'-nucleotidase (CMP) (EC 3.1.3.5, 3.1.3.91), encoded by BWG_2480.
- H+ + H2O + Cytidine -> Uridine + Ammonium in the cytosol. Cytidine deaminase (EC 3.5.4.5), encoded by BWG_1925.
- GTP + Cytidine -> GDP + H+ + CMP in the cytosol. Cytidine kinase (GTP) (EC 2.7.1.213, 2.7.1.48), encoded by BWG_1856.
- H2O + CMP -> Phosphate + Cytidine in the periplasm. 5'-nucleotidase (CMP) (EC 3.1.3.5, 3.1.3.91), encoded by BWG_0361 or BWG_3769.
- H2O + dTMP -> Phosphate + Thymidine in the periplasm. 5'-nucleotidase (dTMP) (EC 3.1.3.35, 3.1.3.5, 3.1.3.89), encoded by BWG_0361 or BWG_3769.
- H2O + dAMP -> Phosphate + Deoxyadenosine in the periplasm. 5'-nucleotidase (dAMP) (EC 3.1.3.5, 3.1.3.89), encoded by BWG_0361 or BWG_3769.
- H2O + AMP -> Phosphate + Adenosine in the cytosol. 5'-nucleotidase (AMP) (EC 3.1.3.5), encoded by BWG_2480.
- H+ + H2O + Adenosine -> Ammonium + Inosine in the cytosol. Adenosine deaminase (EC 3.5.4.4), encoded by BWG_1437.
- ATP + Adenosine -> ADP + H+ + AMP in the cytosol. Adenosine kinase (EC 2.7.1.20, 2.7.1.74), encoded by BWG_0355.
- H2O + AMP -> Phosphate + Adenosine in the periplasm. 5'-nucleotidase (AMP) (EC 3.1.3.5), encoded by BWG_0361 or BWG_3769.
- H2O + dGMP -> Phosphate + Deoxyguanosine in the periplasm. 5'-nucleotidase (dGMP) (EC 3.1.3.5, 3.1.3.89), encoded by BWG_0361 or BWG_3769.
- H2O + GMP -> Phosphate + Guanosine in the periplasm. 5'-nucleotidase (GMP) (EC 3.1.3.5), encoded by BWG_0361 or BWG_3769.
- ATP + H2O -> ADP + Phosphate + H+ in the cytosol. Nucleoside-triphosphatase (ATP) (EC 3.6.1.15, 3.6.1.3, 3.6.1.5), encoded by BWG_0521 or BWG_3876.
- GTP + H2O -> GDP + H+ + Phosphate in the cytosol. Nucleoside-triphosphatase (GTP) (EC 3.6.1.15, 3.6.1.5, 3.6.5.1), encoded by BWG_3876.
- H2O + GTP -> GDP + Phosphate + H+ in the periplasm. Nucleoside-triphosphatase (GTP) (periplasm) (EC 3.6.1.15, 3.6.1.5, 3.6.5.1), encoded by BWG_0832.
- GTP + H2O -> Diphosphate + H+ + GMP in the cytosol. Nucleoside triphosphate pyrophosphorylase (gtp) (EC 3.6.1.-, 3.6.1.8, 3.6.1.9), encoded by BWG_0094 or BWG_2516.
- ATP + H2O -> H+ + AMP + Diphosphate in the cytosol. Nucleoside triphosphate pyrophosphorylase (atp) (EC 3.6.1.8, 3.6.1.9), encoded by BWG_2516.
- H2O + GTP -> Inorganic triphosphate + Guanosine in the cytosol. Nucleoside triphosphate tripolyhydrolase, encoded by BWG_0153.
- ADP + Reduced thioredoxin -> H2O + dADP + Oxidized thioredoxin in the cytosol. Ribonucleoside-diphosphate reductase (ADP) (EC 1.17.4.1), encoded by ((BWG_2007 and BWG_2008) and BWG_2346) or ((BWG_2007 and BWG_2008) and BWG_3464).
- ATP + dAMP <-> ADP + dADP in the cytosol. Deoxyadenylate kinase (EC 2.7.4.11, 2.7.4.13, 2.7.4.3), encoded by BWG_0355.
- ATP + dADP <-> ADP + dATP in the cytosol. Nucleoside-diphosphate kinase (ATP:dADP) (EC 2.7.4.6), encoded by BWG_0355 or BWG_2282.
- H+ + H2O + dATP -> Ammonium + dITP in the cytosol. DATP amine hydrolysis (spontaneous), spontaneous (no gene).
- H2O + dITP -> H+ + Phosphate + dIDP in the cytosol. Nucleoside-triphosphatase (dITP), encoded by BWG_4086.
- dITP + H2O -> Diphosphate + dIMP + H+ in the cytosol. Nucleoside triphosphate pyrophosphorylase (ditp) (EC 3.6.1.-, 3.6.1.66), encoded by BWG_2676.
- H2O + dIMP -> Deoxyinosine + Phosphate in the cytosol. 5'-nucleotidase (dIMP), encoded by BWG_2065 or BWG_2480.
- H2O + dATP -> Diphosphate + H+ + dAMP in the cytosol. Nucleoside triphosphate pyrophosphorylase (datp) (EC 3.6.1.19, 3.6.1.9), encoded by BWG_2516 or BWG_1679.
- dAMP + H2O -> Deoxyadenosine + Phosphate in the cytosol. 5'-nucleotidase (dAMP) (EC 3.1.3.5, 3.1.3.89), encoded by BWG_2065 or BWG_2480.
- Deoxyadenosine + H+ + H2O -> Ammonium + Deoxyinosine in the cytosol. Deoxyadenosine deaminase (EC 3.5.4.4), encoded by BWG_1437.
- ADP + glutaredoxin (reduced) -> H2O + dADP + glutaredoxin (oxidized) in the cytosol. Ribonucleoside-diphosphate reductase (ADP) (glutaredoxin), encoded by (BWG_0912 and (BWG_2418 and BWG_2419)) or (BWG_3301 and (BWG_2418 and BWG_2419)) or (BWG_1469 and (BWG_2418 and BWG_2419)) or (BWG_0702 and (BWG_2418 and BWG_2419)).
- GDP + Reduced thioredoxin -> H2O + dGDP + Oxidized thioredoxin in the cytosol. Ribonucleoside-diphosphate reductase (GDP) (EC 1.17.4.1), encoded by ((BWG_2007 and BWG_2008) and BWG_3464) or ((BWG_2007 and BWG_2008) and BWG_2346).
- ATP + dGMP <-> ADP + dGDP in the cytosol. Deoxyguanylate kinase (dGMP:ATP) (EC 2.7.4.12, 2.7.4.13, 2.7.4.8), encoded by BWG_3339.
- dGDP + ATP <-> ADP + dGTP in the cytosol. Nucleoside-diphosphate kinase (ATP:dGDP) (EC 2.7.4.6), encoded by BWG_0355 or BWG_2282.
- H2O + dGTP -> Diphosphate + H+ + dGMP in the cytosol. Nucleoside triphosphate pyrophosphorylase (dgtp) (EC 3.6.1.-, 3.6.1.19, 3.6.1.9), encoded by BWG_0094 or BWG_2516.
- H2O + dGMP -> Phosphate + Deoxyguanosine in the cytosol. 5'-nucleotidase (dGMP) (EC 3.1.3.5, 3.1.3.89), encoded by BWG_2065 or BWG_2480.
- H2O + dGTP -> Inorganic triphosphate + Deoxyguanosine in the cytosol. Nucleoside triphosphate tripolyhydrolase (EC 3.1.5.1), encoded by BWG_0153.
- GDP + glutaredoxin (reduced) -> glutaredoxin (oxidized) + H2O + dGDP in the cytosol. Ribonucleoside-diphosphate reductase (GDP) (glutaredoxin), encoded by (BWG_0702 and (BWG_2418 and BWG_2419)) or (BWG_3301 and (BWG_2418 and BWG_2419)) or (BWG_0912 and (BWG_2418 and BWG_2419)) or (BWG_1469 and (BWG_2418 and BWG_2419)).
- Reduced thioredoxin + UDP -> dUDP + Oxidized thioredoxin + H2O in the cytosol. Ribonucleoside-diphosphate reductase (UDP) (EC 1.17.4.1), encoded by ((BWG_2007 and BWG_2008) and BWG_3464) or ((BWG_2007 and BWG_2008) and BWG_2346).
- UDP + glutaredoxin (reduced) -> H2O + glutaredoxin (oxidized) + dUDP in the cytosol. Ribonucleoside-diphosphate reductase (UDP) (glutaredoxin), encoded by (BWG_0702 and (BWG_2418 and BWG_2419)) or (BWG_0912 and (BWG_2418 and BWG_2419)) or (BWG_3301 and (BWG_2418 and BWG_2419)) or (BWG_1469 and (BWG_2418 and BWG_2419)).
- ATP + 2 H+ + 2 Flavodoxin reduced -> 2 flavodoxin semi oxidized + H2O + dATP in the cytosol. Ribonucleoside-triphosphate reductase (ATP) (flavodoxin), encoded by (BWG_0545 and BWG_3593 and BWG_3946 and BWG_3945) or (BWG_2620 and BWG_3593 and BWG_3946 and BWG_3945) or (BWG_0545 and BWG_3946) or (BWG_2620 and BWG_3946).
- GTP + 2 H+ + 2 Flavodoxin reduced -> H2O + dGTP + 2 flavodoxin semi oxidized in the cytosol. Ribonucleoside-triphosphate reductase (GTP) (flavodoxin), encoded by (BWG_0545 and BWG_3593 and BWG_3946 and BWG_3945) or (BWG_2620 and BWG_3593 and BWG_3946 and BWG_3945) or (BWG_0545 and BWG_3946) or (BWG_2620 and BWG_3946).

Genes: BWG_3924, BWG_0863, BWG_1437, BWG_3356, BWG_0355, BWG_3485, BWG_3088, BWG_2747, BWG_0350, BWG_1779, BWG_0047, BWG_2615, BWG_1925, BWG_1856, BWG_0762, BWG_1855, BWG_3339, BWG_0946, BWG_1929, BWG_1928, BWG_1065, BWG_4074, BWG_4076, BWG_3331, BWG_2024, BWG_0358, BWG_2609, BWG_0220, BWG_0118, BWG_2592, BWG_2593, BWG_2594, BWG_0028, BWG_0862, BWG_1359, BWG_2282, BWG_0510, BWG_2065, BWG_2480, BWG_4065, BWG_0361, BWG_3769, BWG_0521, BWG_3876, BWG_4086, BWG_0832, BWG_0094, BWG_2516, BWG_2676, BWG_1572, BWG_1679, BWG_0153, BWG_1310, BWG_0864, BWG_2168, BWG_3509, BWG_0866, BWG_0861, BWG_2007, BWG_2008, BWG_2346, BWG_3464, BWG_0912, BWG_2418, BWG_2419, BWG_3301, BWG_1469, BWG_0702, BWG_0545, BWG_3593, BWG_3946, BWG_3945, BWG_2620, BWG_2562, BWG_0163, BWG_2262, BWG_0865